# Degradation of flavonoids - Bacillus velezensis TrigoCor1448
KEGG pathway bamt00946
Organism: Bacillus velezensis TrigoCor1448 (Prokaryotes > Bacteria > Bacilli > Bacillus)
Genes are placed on KEGG's reference pathway by orthology. The organism may not use every step.
Class: Metabolism > Biosynthesis of other secondary metabolites

Flavonoids are polyphenolic compounds with the C6-C3-C6 skeleton structure. Natural flavonoids, including their O-glycoside and C-glycoside forms, are synthesized as plant secondary metabolites and thus ubiquitously found in foods of plant origin. Because of the potential health benefits of dietary flavonoids, there has been much interest in characterizing the involvement of gut microbiome and identifying key metabolites and their interactions. For example, equol metabolized from soy products is known to have estrogenic activity.

Reactions:
  Genistein + ATP + H2O <=> Genistein 7-O-phosphate + AMP + Orthophosphate (R13681, EC 2.7.9.7). Catalysed by phenolic phosphate synthase: AJ82_18275.
  Genistein + ATP + H2O <=> Genistein 4'-O-phosphate + AMP + Orthophosphate (R13682, EC 2.7.9.7). Catalysed by phenolic phosphate synthase: AJ82_18275.
